One subsystem of AGORA2 Variovorax paradoxus 4MFCol3 1, a genome-scale metabolic model of Variovorax paradoxus 4MFCol3 1, version 2.01: 5 reactions and 4 genes.

reaction | equation | compartment | EC | gene rule | PMID
Propanoate:CoA ligase (AMP-forming) irreversible | ATP + H+ + Propionate → Propinol adenylate + Diphosphate | cytosol | - | D461_RS0110595 or D461_RS0116675 | -
Propinol Adenylate:Coa Ligase (AMP-Forming) Ec:6.2.1.17 Ec:6.2.1.1 | Propinol adenylate + CoA ⇌ AMP + H+ + Propanoyl-CoA | cytosol | 6.2.1.17 | D461_RS0110595 or D461_RS0116675 | -
ATP:(R)-Glycerate 3-Phosphotransferase Ec:2.7.1.31 | ATP + D-glycerate → 3-Phospho-D-glycerate + ADP + H+ | cytosol | 2.7.1.31 | D461_RS0118495 | -
Isocitrate:NADP+ Oxidoreductase (Decarboxylating) Ec:1.1.1.42 | Isocitrate + NADP+ ⇌ oxalatosuccinate(3-) + H+ + NADPH | cytosol | 1.1.1.42 | D461_RS0116055 | -
Oxalosuccinate:NADP+ Oxidoreductase (Decarboxylating) Ec:1.1.1.42 | oxalatosuccinate(3-) + H+ → 2-Oxoglutarate + CO2 | cytosol | 1.1.1.42 | D461_RS0116055 | -

Genes: D461_RS0116055, D461_RS0110595, D461_RS0116675, D461_RS0118495

Subsystem: Unassigned